Path2Models BMID000000142643: Peptidoglycan biosynthesis
Organism: Nostoc sp. (strain ATCC 29411 / PCC 7524)
14 reactions and 11 genes.
The model assigns no subsystems; reactions are grouped by the KEGG pathway of their KEGG reaction, so a group may be only a fragment of its pathway. Arrows are two-way because the pipeline did not curate directions.

1. UDP-N-acetylmuramoyl-L-alanyl-D-glutamyl-meso-2,6-diaminoheptanedioate:D-alanyl-D-alanine ligase(ADP-forming), EC 6.3.2.10, 6.3.2.15
   H(+) + UDP-N-acetylmuramoyl-L-alanyl-D-glutamyl-6-carboxy-L-lysyl-D-alanyl-D-alanine + ADP + phosphate ⇌ UDP-N-acetylmuramoyl-L-alanyl-D-gamma-glutamyl-meso-2,6-diaminoheptanedioate(4-) + ATP + D-alanyl-D-alanine  (intracellular)
   Genes: Nos7524_3738
   KEGG R04617

2. D-alanine:D-alanine ligase (ADP-forming), EC 6.3.2.4
   H(+) + D-alanyl-D-alanine + ADP + phosphate ⇌ 2 D-alanine zwitterion + ATP  (intracellular)
   Genes: Nos7524_0285
   KEGG R01150

3. UDP-N-acetylmuramoyl-L-alanyl-D-glutamyl-L-lysine:alanyl-D-alanine ligase (ADP-forming), EC 6.3.2.10
   H(+) + ADP + UDP-N-acetyl-alpha-D-muramoyl-L-alanyl-gamma-D-glutamyl-L-lysyl-D-alanyl-D-alanine + phosphate ⇌ ATP + D-alanyl-D-alanine + UDP-N-acetylmuramoyl-L-alanyl-D-gamma-glutamyl-L-lysine(3-)  (intracellular)
   Genes: Nos7524_3738
   KEGG R04573

4. UDP-N-acetylmuramoyl-L-alanyl-D-glutamate:(L)-meso-2,6-diaminoheptanedioate gamma-ligase (ADP-forming), EC 6.3.2.13
   H(+) + UDP-N-acetylmuramoyl-L-alanyl-D-gamma-glutamyl-meso-2,6-diaminoheptanedioate(4-) + ADP + phosphate ⇌ ATP + meso-2,6-diaminopimelic acid dizwitterion + UDP-N-acetylmuramoyl-L-alanyl-D-glutamate(4-)  (intracellular)
   Genes: Nos7524_0406
   KEGG R02788

5. UDP-N-acetylmuramoyl-L-alanine:D-glutamate ligase(ADP-forming), EC 6.3.2.9
   H(+) + ADP + phosphate + UDP-N-acetylmuramoyl-L-alanyl-D-glutamate(4-) ⇌ UDP-N-acetylmuramoyl-L-alaninate(3-) + ATP + D-glutamate  (intracellular)
   Genes: Nos7524_1822
   KEGG R02783

6. UDP-N-acetylmuramate:L-alanine ligase (ADP-forming), EC 6.3.2.8
   H(+) + UDP-N-acetylmuramoyl-L-alaninate(3-) + ADP + phosphate ⇌ ATP + L-alanine zwitterion + UDP-N-acetyl-alpha-D-muramate  (intracellular)
   Genes: Nos7524_5286
   KEGG R03193

7. UDP-N-acetylmuramate:NADP+ oxidoreductase, EC 1.1.1.158
   H(+) + NADH(2-) + UDP-N-acetyl-3-O-(1-carboxylatovinyl)-alpha-D-glucosamine ⇌ UDP-N-acetyl-alpha-D-muramate + NAD(+)  (intracellular)
   Genes: Nos7524_5023 or Nos7524_5287
   KEGG R03191

8. UDP-N-acetylmuramate:NADP+ oxidoreductase, EC 1.1.1.158
   H(+) + UDP-N-acetyl-3-O-(1-carboxylatovinyl)-alpha-D-glucosamine + NADPH ⇌ NADP(+) + UDP-N-acetyl-alpha-D-muramate  (intracellular)
   Genes: Nos7524_5023 or Nos7524_5287
   KEGG R03192

9. undecaprenyl-diphosphate phosphohydrolase, EC 3.6.1.27
   H2O + Undecaprenyl diphosphate ⇌ H(+) + ditrans,octacis-undecaprenyl phosphate + phosphate  (intracellular)
   Genes: Nos7524_2490
   KEGG R05627

10. UDPMurAc(oyl-L-Ala-D-gamma-Glu-L-Lys-D-Ala-D-Ala):undecaprenyl-phosphate phospho-N-acetylmuramoyl-pentapeptide-transferase, EC 2.7.8.13
   undecaprenyldiphosphonato-N-acetylmuramoyl-L-alanyl-D-gamma-glutamyl-L-lysyl-D-alanyl-D-alanine + UMP(2-) ⇌ UDP-N-acetyl-alpha-D-muramoyl-L-alanyl-gamma-D-glutamyl-L-lysyl-D-alanyl-D-alanine + ditrans,octacis-undecaprenyl phosphate  (intracellular)
   Genes: Nos7524_4286
   KEGG R05629

11. UDP-N-acetylmuramoyl-L-alanyl-gamma-D-glutamyl-meso-2,6-diaminopimeloyl-D-alanyl-D-alanine:undecaprenyl-phosphate phospho-N-acetylmuramoyl-pentapeptide-transferase, EC 2.7.8.13
   UDP-N-acetylmuramoyl-L-alanyl-D-glutamyl-6-carboxy-L-lysyl-D-alanyl-D-alanine + ditrans,octacis-undecaprenyl phosphate ⇌ N-acetylmuramoyl-L-alanyl-D-glutamyl-meso-2,6-diaminopimelyl-D-alanyl-D-alanine-diphosphoundecaprenol + UMP(2-)  (intracellular)
   Genes: Nos7524_4286
   KEGG R05630

12. UDP-N-acetyl-D-glucosamine:undecaprenyl-diphospho-N-acetylmuramoyl-L-alanyl-gamma-D-glutamyl-meso-2,6-diaminopimeloyl-D-alanyl-D-alanine 4-beta-N-acetylglucosaminlytransferase, EC 2.4.1.227
   H(+) + N-acetylmuramoyl-L-alanyl-D-glutamyl-meso-2,6-diaminopimelyl-D-alanyl-D-alanine-diphosphoundecaprenyl-N-acetylglucosamine + UDP ⇌ N-acetylmuramoyl-L-alanyl-D-glutamyl-meso-2,6-diaminopimelyl-D-alanyl-D-alanine-diphosphoundecaprenol + UDP-N-acetyl-alpha-D-glucosamine(2-)  (intracellular)
   Genes: Nos7524_5520
   KEGG R05032, R06174

13. Phosphoenolpyruvate:UDP-N-acetyl-D-glucosamine 1-carboxyvinyl-transferase, EC 2.5.1.7
   UDP-N-acetyl-alpha-D-glucosamine(2-) + phosphoenolpyruvate ⇌ UDP-N-acetyl-3-O-(1-carboxylatovinyl)-alpha-D-glucosamine + phosphate  (intracellular)
   Genes: Nos7524_4200
   KEGG R00660

14. UDP-N-acetyl-D-glucosamine:N-acetyl-alpha-D-muramyl(oyl-L-Ala-gamma-D-Glu-L-Lys-D-Ala-D-Ala)-diphosphoundecaprenol 4-beta-N-acetylglucosaminlytransferase, EC 2.4.1.227
   H(+) + undecaprenyldiphosphonato-N-acetyl-(N-acetylglucosaminyl)muramoyl-L-alanyl-gamma-D-glutamyl-L-lysyl-D-alanyl-D-alanine + UDP ⇌ undecaprenyldiphosphonato-N-acetylmuramoyl-L-alanyl-D-gamma-glutamyl-L-lysyl-D-alanyl-D-alanine + UDP-N-acetyl-alpha-D-glucosamine(2-)  (intracellular)
   Genes: Nos7524_5520
   KEGG R05662, R06173